Pathway: Base excision repair - Lactobacillus helveticus KLDS1.8701
KEGG pathway lhd03410
Organism: Lactobacillus helveticus KLDS1.8701 (Prokaryotes > Bacteria > Bacilli > Lactobacillus)
The steps and any description are KEGG's general ones. This genome's genes are matched to them by orthology.
Class: Genetic Information Processing > Replication and repair

Genes
  HUO_05755: endonuclease III [K10773; EC 3.2.2.-, 4.2.99.18]
  HUO_08460: uracil-DNA glycosylase [K03648; EC 3.2.2.27]
  HUO_01590: 3-methyladenine DNA glycosylase [K03652; EC 3.2.2.21]
  HUO_04025: 5-hydroxymethyluracil DNA glycosylase [K10563; EC 3.2.2.23, 4.2.99.18]
  HUO_01780: 3-methyladenine DNA glycosylase [K01246; EC 3.2.2.20]
  HUO_05260: uracil-DNA glycosylase [K21929; EC 3.2.2.27]
  HUO_01285: exodeoxyribonuclease [K01142; EC 3.1.11.2]
  HUO_04020: DNA polymerase I [K02335; EC 2.7.7.7]
  HUO_05460: single-stranded DNA exonuclease [K07462; EC 3.1.-.-]
  HUO_09365: DNA ligase [K01972; EC 6.5.1.2]
